Fructose and mannose metabolism in Haemophilus pittmaniae (metagenomic species pangenome msp_1476)
Subsystem of Gut microbiome atlas model msp_1476, a genome-scale metabolic model of Haemophilus pittmaniae (metagenomic species pangenome msp_1476). It holds 4 reactions.
The model file names no subsystems; reactions are grouped by the subsystem or pathway that their identifiers have in BiGG, VMH, KEGG or MetaCyc, so a group may be only a fragment of its pathway.

- H+ + D-Mannose + Protein N-pros-phosphohistidine → D-mannose-6-phosphate + Protein histidine in the cytosol. Protein-N(pai)-phosphohistidine:sugar N(pai)-phosphotransferase (EC 2.7.1.69), no gene assigned.
- D-mannose-6-phosphate ⇌ D-Mannose1-phosphate in the cytosol. D-Mannose 6-phosphate 1,6-phosphomutase (EC 5.4.2.8), no gene assigned.
- H+ + D-Fructose + Protein N-pros-phosphohistidine → D-fructose-1-phosphate + Protein histidine in the cytosol. Protein-N(pai)-phosphohistidine:sugar N(pai)-phosphotransferase (EC 2.7.1.69), no gene assigned.
- ATP + D-fructose-1-phosphate → ADP + D-fructose-1,6-bisphosphate in the cytosol. ATP:D-fructose-1-phosphate 6-phosphotransferase (EC 2.7.1.56), no gene assigned.